KBase model GCF_000327045.1: Amino sugar and nucleotide sugar metabolism
Organism: Thioflavicoccus mobilis 8321
8 reactions and 6 genes.
The model file names no subsystems; reactions are grouped by the subsystem or pathway that their identifiers have in BiGG, VMH, KEGG or MetaCyc, so a group may be only a fragment of its pathway.

1. UDP-N-acetylmuramate:NADP+ oxidoreductase, EC 1.1.1.158, 1.3.1.98
   NADP + UDP-MurNAc ⇌ NADPH + H+ + UDP-N-acetylglucosamine enolpyruvate  (cytosol)
   Genes: THIMO_RS14770
   KEGG R03192

2. Phosphoenolpyruvate:UDP-N-acetyl-D-glucosamine 1-carboxyvinyl-transferase, EC 2.5.1.7
   UDP-N-acetylglucosamine + Phosphoenolpyruvate ⇌ Phosphate + UDP-N-acetylglucosamine enolpyruvate  (cytosol)
   Genes: THIMO_RS13110
   KEGG R00660

3. Acetyl-CoA:D-glucosamine-1-phosphate N-acetyltransferase, EC 2.3.1.157
   Acetyl-CoA + D-Glucosamine1-phosphate → CoA + H+ + N-Acetyl-D-glucosamine1-phosphate  (cytosol)
   Genes: THIMO_RS05610
   KEGG R05332

4. UTP:N-acetyl-alpha-D-glucosamine-1-phosphate uridylyltransferase, EC 2.7.7.23
   UTP + N-Acetyl-D-glucosamine1-phosphate ⇌ PPi + UDP-N-acetylglucosamine  (cytosol)
   Genes: THIMO_RS05610
   KEGG R00416

5. UDP-N-acetyl-D-glucosamine 2-epimerase, EC 3.2.1.183, 5.1.3.14
   H2O + UDP-N-acetylglucosamine → UDP + N-Acetyl-D-mannosamine  (cytosol)
   Genes: THIMO_RS04835
   KEGG R00414

6. UDP-N-acetyl-D-glucosamine 4-epimerase, EC 5.1.3.2, 5.1.3.7
   UDP-N-acetylglucosamine ⇌ UDP-N-acetyl-D-galactosamine  (cytosol)
   Genes: THIMO_RS14910
   KEGG R00418

7. UDP-N-acetyl-D-glucosamine 2-epimerase, EC 5.1.3.14
   UDP-N-acetylglucosamine ⇌ UDP-N-acetyl-D-mannosamine  (cytosol)
   Genes: THIMO_RS04835
   KEGG R00420

8. D-Glucosamine 1-phosphate 1,6-phosphomutase, EC 5.4.2.10
   D-Glucosamine1-phosphate ⇌ D-Glucosamine phosphate  (cytosol)
   Genes: THIMO_RS12190
   KEGG R02060

Genes: THIMO_RS04835, THIMO_RS14910, THIMO_RS14770, THIMO_RS13110, THIMO_RS05610, THIMO_RS12190